Transport in Klebsiella aerogenes KCTC 2190 (part 1 of 2)
Subsystem of Enterobacter_aerogenes_KCTC_2190_SEED_model (auz107/DS_Lab), a genome-scale metabolic model of Klebsiella aerogenes KCTC 2190. It holds 196 reactions and 310 genes.
The model file names no subsystems; reactions are grouped by the subsystem or pathway that their identifiers have in BiGG, VMH, KEGG or MetaCyc, so a group may be only a fragment of its pathway.

reaction | equation | compartment | EC | gene rule | PMID
L-asparate transport via proton symport (3 H) | 3 H+ [extracellular_0] + L-Aspartate [extracellular_0] <=> 3 H+ [cytosol_0] + L-Aspartate [cytosol_0] | several | - | kb|g.55.peg.321 and kb|g.55.peg.285 | -
glucarate transport in via proton symport | H+ [extracellular_0] + D-Glucarate [extracellular_0] <=> H+ [cytosol_0] + D-Glucarate [cytosol_0] | several | 2.A.3.1.- | kb|g.55.peg.3524 | -
Dipeptide transport via ABC system (met-ala) | ATP [cytosol_0] + H2O [cytosol_0] + met-L-ala-L [extracellular_0] => H+ [cytosol_0] + Phosphate [cytosol_0] + ADP [cytosol_0] + met-L-ala-L [cytosol_0] | several | 3.A.1.5.- | (kb|g.55.peg.3579 or kb|g.55.peg.990 or kb|g.55.peg.530) or (kb|g.55.peg.2771 or kb|g.55.peg.2874) or (kb|g.55.peg.2717 or kb|g.55.peg.3676 or kb|g.55.peg.2298) or (kb|g.55.peg.2197 or kb|g.55.peg.2784) or (kb|g.55.peg.2456 or kb|g.55.peg.2696) | -
L-Valine-ABC transport | ATP [cytosol_0] + H2O [cytosol_0] + L-Valine [extracellular_0] => H+ [cytosol_0] + Phosphate [cytosol_0] + ADP [cytosol_0] + L-Valine [cytosol_0] | several | 3.6.3.22 | (kb|g.55.peg.360 or kb|g.55.peg.3656) or (kb|g.55.peg.760 or kb|g.55.peg.3910) or (kb|g.55.peg.81 or kb|g.55.peg.3687) or (kb|g.55.peg.768 or kb|g.55.peg.3771) or (kb|g.55.peg.974 or kb|g.55.peg.3346) | -
L-valine transport in via proton symport | H+ [extracellular_0] + L-Valine [extracellular_0] <=> H+ [cytosol_0] + L-Valine [cytosol_0] | several | - | kb|g.55.peg.1329 | -
Dipeptide transport via ABC system (ala-leu) | ATP [cytosol_0] + H2O [cytosol_0] + Ala-Leu [extracellular_0] => H+ [cytosol_0] + Phosphate [cytosol_0] + ADP [cytosol_0] + Ala-Leu [cytosol_0] | several | 3.6.3.23, 3.A.1.5.- | (kb|g.55.peg.3579 or kb|g.55.peg.990 or kb|g.55.peg.530) or (kb|g.55.peg.2771 or kb|g.55.peg.2874) or (kb|g.55.peg.2717 or kb|g.55.peg.3676 or kb|g.55.peg.2298) or (kb|g.55.peg.2197 or kb|g.55.peg.2784) or (kb|g.55.peg.2456 or kb|g.55.peg.2696) | -
Deoxyribose transport via ABC system | ATP [cytosol_0] + H2O [cytosol_0] + Thyminose [extracellular_0] => H+ [cytosol_0] + Phosphate [cytosol_0] + Thyminose [cytosol_0] + ADP [cytosol_0] | several | 3.6.3.17 | (kb|g.55.peg.135 or kb|g.55.peg.203) and (kb|g.55.peg.1015 or kb|g.55.peg.1923 or kb|g.55.peg.565 or kb|g.55.peg.265) and (kb|g.55.peg.1407 or kb|g.55.peg.22 or kb|g.55.peg.640 or kb|g.55.peg.134 or kb|g.55.peg.1124) and kb|g.55.peg.403 | -
Gly-Cys ABC transporters | ATP [cytosol_0] + Gly-Cys [extracellular_0] + H2O [cytosol_0] => Gly-Cys [cytosol_0] + Phosphate [cytosol_0] + ADP [cytosol_0] | several | 3.A.1.5.- | (kb|g.55.peg.3579 or kb|g.55.peg.990 or kb|g.55.peg.530) or (kb|g.55.peg.2771 or kb|g.55.peg.2874) or (kb|g.55.peg.2717 or kb|g.55.peg.3676 or kb|g.55.peg.2298) or (kb|g.55.peg.2197 or kb|g.55.peg.2784) or (kb|g.55.peg.2456 or kb|g.55.peg.2696) | -
NAD(P) transhydrogenase | 2 H+ [extracellular_0] + NADP [cytosol_0] + NADH [cytosol_0] <=> 2 H+ [cytosol_0] + NAD [cytosol_0] + NADPH [cytosol_0] | several | 1.6.1.1 | (kb|g.55.peg.2143 and kb|g.55.peg.2931) or kb|g.55.peg.697 | -
L-methionine R-oxide transport via ABC system | ATP [cytosol_0] + H2O [cytosol_0] + L-methionine R-oxide [extracellular_0] => H+ [cytosol_0] + Phosphate [cytosol_0] + L-methionine R-oxide [cytosol_0] + ADP [cytosol_0] | several | - | (kb|g.55.peg.2441 or kb|g.55.peg.181 or kb|g.55.peg.1600 or kb|g.55.peg.3293 or kb|g.55.peg.2188) and (kb|g.55.peg.3604 or kb|g.55.peg.1461) and unknown gene | -
choline transport via proton symport | H+ [extracellular_0] + Choline [extracellular_0] <=> H+ [cytosol_0] + Choline [cytosol_0] | several | - | kb|g.55.peg.2608 or kb|g.55.peg.1163 | -
GLUt4i | Na+ [extracellular_0] + L-Glutamate [extracellular_0] <=> Na+ [cytosol_0] + L-Glutamate [cytosol_0] | several | - | kb|g.55.peg.798 | -
L-rhamnose transport via proton symport | H+ [extracellular_0] + L-Rhamnose [extracellular_0] <=> H+ [cytosol_0] + L-Rhamnose [cytosol_0] | several | - | kb|g.55.peg.444 | -
Vitamin ABC transport | ATP [cytosol_0] + H2O [cytosol_0] + Vitamin B12 [extracellular_0] => H+ [cytosol_0] + Phosphate [cytosol_0] + Vitamin B12 [cytosol_0] + ADP [cytosol_0] | several | - | kb|g.55.peg.2091 and kb|g.55.peg.2351 and kb|g.55.peg.1686 | -
INSt2r | Inosine [extracellular_0] + H+ [extracellular_0] <=> Inosine [cytosol_0] + H+ [cytosol_0] | several | - | kb|g.55.peg.4881 or kb|g.55.peg.4557 or kb|g.55.peg.2320 | -
methanesulfonate transport via ABC system | ATP [cytosol_0] + H2O [cytosol_0] + methanesulfonate [extracellular_0] => H+ [cytosol_0] + Phosphate [cytosol_0] + ADP [cytosol_0] + methanesulfonate [cytosol_0] | several | - | unknown gene and kb|g.55.peg.2846 and kb|g.55.peg.2233 | -
cellobiose transport via PEP:Pyr PTS | Phosphoenolpyruvate [cytosol_0] + CELB [extracellular_0] <=> Pyruvate [cytosol_0] + cellobiose 6-phoshate [cytosol_0] | several | - | (kb|g.55.peg.995 or kb|g.55.peg.405 or kb|g.55.peg.3073) or (unknown gene and (kb|g.55.peg.1550 or kb|g.55.peg.3266 or kb|g.55.peg.331 or kb|g.55.peg.1944 or kb|g.55.peg.3826)) | -
Galactitol transport via PEP:Pyr PTS | Dulcose [extracellular_0] + Phosphoenolpyruvate [cytosol_0] <=> Pyruvate [cytosol_0] + Galactitol 1-phosphate [cytosol_0] | several | - | unknown genes and kb|g.55.peg.4359 and unknown genes | -
Glucose-phosphotransferase (PTS) system | D-Glucose [extracellular_0] + Phosphoenolpyruvate [cytosol_0] <=> Pyruvate [cytosol_0] + D-glucose-6-phosphate [cytosol_0] | several | - | unknown genes and kb|g.55.peg.2860 and kb|g.55.peg.4359 and unknown gene) or ((kb|g.55.peg.376 or kb|g.55.peg.2659 or kb|g.55.peg.942) and (kb|g.55.peg.376 or kb|g.55.peg.2659 or kb|g.55.peg.942)) or (unknown gene and kb|g.55.peg.2860 and unknown gene) | -
D-fructose transport via PEP:Pyr PTS | Phosphoenolpyruvate [cytosol_0] + D-Fructose [extracellular_0] <=> D-fructose-1-phosphate [cytosol_0] + Pyruvate [cytosol_0] | several | - | unknown gene and kb|g.55.peg.4359 and unknown gene and (kb|g.55.peg.4676 or kb|g.55.peg.3796) and unknown gene | -
salicin transport via PEP:Pyr PTS | Salicin [extracellular_0] + Phosphoenolpyruvate [cytosol_0] <=> Pyruvate [cytosol_0] + Salicin-6P [cytosol_0] | several | - | unknown genes and kb|g.55.peg.4359 and unknown gene and kb|g.55.peg.4843 | -
mannitol transport via PEP:Pyr PTS | D-Mannitol [extracellular_0] + Phosphoenolpyruvate [cytosol_0] <=> Pyruvate [cytosol_0] + D-mannitol-1-phosphate [cytosol_0] | several | - | unknown genes and kb|g.55.peg.4359 and kb|g.55.peg.908 and kb|g.55.peg.908 | -
D-sorbitol transport via PEP:Pyr PTS | Phosphoenolpyruvate [cytosol_0] + Sorbitol [extracellular_0] <=> Pyruvate [cytosol_0] + Sorbitol 6-phosphate [cytosol_0] | several | - | unknown gene and kb|g.55.peg.4359 and kb|g.55.peg.2918 and kb|g.55.peg.2093 and kb|g.55.peg.2668 | -
D-glucosamine transport via PEP:Pyr PTS | GLUM [extracellular_0] + Phosphoenolpyruvate [cytosol_0] <=> Pyruvate [cytosol_0] + D-Glucosamine phosphate [cytosol_0] | several | - | unknown gene and kb|g.55.peg.4359 | -
N-Acetyl-D-glucosamine transport via PEP:Pyr PTS | Phosphoenolpyruvate [cytosol_0] + N-Acetyl-D-glucosamine [extracellular_0] <=> Pyruvate [cytosol_0] + N-Acetyl-D-glucosamine 6-phosphate [cytosol_0] | several | - | unknown gene and kb|g.55.peg.1284 and kb|g.55.peg.4359 and unknown gene | -
trehalose transport via PEP:Pyr PTS | Phosphoenolpyruvate [cytosol_0] + TRHL [extracellular_0] <=> Trehalose 6-phosphate [cytosol_0] + Pyruvate [cytosol_0] | several | 2.7.1.69 | unknown gene and kb|g.55.peg.1793 and kb|g.55.peg.4359 and kb|g.55.peg.1793 | -
D-mannose transport via PEP:Pyr PTS | D-Mannose [extracellular_0] + Phosphoenolpyruvate [cytosol_0] <=> D-mannose-6-phosphate [cytosol_0] + Pyruvate [cytosol_0] | several | - | unknown gene and (kb|g.55.peg.3203 or kb|g.55.peg.1450) and unknown gene and kb|g.55.peg.4359 and unknown gene | -
sucrose transport via PEP:Pyr PTS | Sucrose [extracellular_0] + Phosphoenolpyruvate [cytosol_0] <=> 6-Phosphosucrose [cytosol_0] + Pyruvate [cytosol_0] | several | - | unknown gene and kb|g.55.peg.4359 and kb|g.55.peg.2797 and kb|g.55.peg.2797 | -
maltose transport via PEP:Pyr PTS | Maltose [extracellular_0] + Phosphoenolpyruvate [cytosol_0] <=> Pyruvate [cytosol_0] + maltose-6-phosphate [cytosol_0] | several | - | (kb|g.55.peg.796 or kb|g.55.peg.3415 or kb|g.55.peg.214 or kb|g.55.peg.910 or kb|g.55.peg.3886) or (unknown gene and kb|g.55.peg.4359 and (kb|g.55.peg.376 or kb|g.55.peg.2659 or kb|g.55.peg.942) and (kb|g.55.peg.376 or kb|g.55.peg.2659 or kb|g.55.peg.942)) | -
arbutin transport via PEP:Pyr PTS | Ursin [extracellular_0] + Phosphoenolpyruvate [cytosol_0] <=> Pyruvate [cytosol_0] + Arbutin-6P [cytosol_0] | several | - | unknown genes and kb|g.55.peg.4359 and unknown gene and kb|g.55.peg.4843 | -
Mannose-6-phosphate transport via phosphate antiport | D-mannose-6-phosphate [extracellular_0] + 2 Phosphate [cytosol_0] <=> D-mannose-6-phosphate [cytosol_0] + 2 Phosphate [extracellular_0] | several | - | kb|g.55.peg.475 | -
Glucose-6-phosphate transport via phosphate antiport | 2 Phosphate [cytosol_0] + D-glucose-6-phosphate [extracellular_0] <=> 2 Phosphate [extracellular_0] + D-glucose-6-phosphate [cytosol_0] | several | - | kb|g.55.peg.475 | -
Orthophosphate-ABC transport | ATP [cytosol_0] + H2O [cytosol_0] + Phosphate [extracellular_0] <=> H+ [cytosol_0] + 2 Phosphate [cytosol_0] + ADP [cytosol_0] | several | 3.6.3.27, 3.A.1.7.-, 7.3.2.1 | (kb|g.55.peg.1360 or kb|g.55.peg.877) and kb|g.55.peg.689 and kb|g.55.peg.765 and kb|g.55.peg.492 | -
cytochrome oxidase bd (menaquinol-8: 2 protons) | 2 H+ [cytosol_0] + 0.5 O2 [cytosol_0] + Menaquinol 8 [cytosol_0] => 2 H+ [extracellular_0] + H2O [cytosol_0] + Menaquinone 8 [cytosol_0] | several | - | (kb|g.55.peg.3429 or kb|g.55.peg.3181 or kb|g.55.peg.2609) or kb|g.55.peg.1658 or kb|g.55.peg.1307 or (kb|g.55.peg.3507 or kb|g.55.peg.3065 or kb|g.55.peg.2065) or kb|g.55.peg.1945 or kb|g.55.peg.1855 or kb|g.55.peg.2565 | -
Nitrate reductase (Menaquinol-8) | 2 H+ [cytosol_0] + Nitrate [cytosol_0] + Menaquinol 8 [cytosol_0] <=> Nitrite [cytosol_0] + 2 H+ [extracellular_0] + H2O [cytosol_0] + Menaquinone 8 [cytosol_0] | several | - | ((kb|g.55.peg.2934 or kb|g.55.peg.3705) and (kb|g.55.peg.3777 or kb|g.55.peg.2626) and (kb|g.55.peg.3847 or kb|g.55.peg.2809) and (kb|g.55.peg.3967 or kb|g.55.peg.2933)) or (kb|g.55.peg.191 or kb|g.55.peg.2227) or kb|g.55.peg.2353 | -
nitrite transport in via proton symport | Nitrite [extracellular_0] + H+ [extracellular_0] <=> Nitrite [cytosol_0] + H+ [cytosol_0] | several | - | kb|g.55.peg.3594 or kb|g.55.peg.3575 or kb|g.55.peg.2162 | -
betaine (glycine betaine) transport in/out via proton symport | H+ [extracellular_0] + BET [extracellular_0] <=> H+ [cytosol_0] + BET [cytosol_0] | several | 2.A.1.6.- | kb|g.55.peg.2608 | -
Gly-Try ABC transporters | ATP [cytosol_0] + H2O [cytosol_0] + Gly-Tyr [extracellular_0] => Phosphate [cytosol_0] + ADP [cytosol_0] + Gly-Tyr [cytosol_0] | several | 3.A.1.5.- | (kb|g.55.peg.3579 or kb|g.55.peg.990 or kb|g.55.peg.530) or (kb|g.55.peg.2771 or kb|g.55.peg.2874) or (kb|g.55.peg.2717 or kb|g.55.peg.3676 or kb|g.55.peg.2298) or (kb|g.55.peg.2197 or kb|g.55.peg.2784) or (kb|g.55.peg.2456 or kb|g.55.peg.2696) | -
Sulfate-ABC transport | ATP [cytosol_0] + Sulfate [extracellular_0] + H2O [cytosol_0] => H+ [cytosol_0] + Sulfate [cytosol_0] + Phosphate [cytosol_0] + ADP [cytosol_0] | several | 3.6.3.25 | (kb|g.55.peg.4078 and kb|g.55.peg.4593 and kb|g.55.peg.4445 and kb|g.55.peg.4184) or kb|g.55.peg.4680 | -
sulfate transport in via proton symport | H+ [extracellular_0] + Sulfate [extracellular_0] <=> H+ [cytosol_0] + Sulfate [cytosol_0] | several | 2.A.53.-.- | kb|g.55.peg.1991 or kb|g.55.peg.4214 | -
NADH dehydrogenase (ubiquinone-8 & 3.5 protons) | 4.5 H+ [cytosol_0] + Ubiquinone-8 [cytosol_0] + NADH [cytosol_0] <=> 3.5 H+ [extracellular_0] + Ubiquinol-8 [cytosol_0] + NAD [cytosol_0] | several | 1.6.5.3 | kb|g.55.peg.4836 and kb|g.55.peg.4679 and kb|g.55.peg.4558 and kb|g.55.peg.4162 and kb|g.55.peg.4468 and kb|g.55.peg.4304 and kb|g.55.peg.4852 and kb|g.55.peg.4259 and kb|g.55.peg.4161 and kb|g.55.peg.4205 and kb|g.55.peg.4036 and kb|g.55.peg.4851 and kb|g.55.peg.4505 and kb|g.55.peg.4851 | -
fumarate transport in/out via proton symport | H+ [extracellular_0] + Fumarate [extracellular_0] <=> H+ [cytosol_0] + Fumarate [cytosol_0] | several | 2.A.56.-.- | kb|g.55.peg.1724 | -
Spermidine-ABC transport | ATP [cytosol_0] + H2O [cytosol_0] + Spermidine [extracellular_0] => H+ [cytosol_0] + Phosphate [cytosol_0] + Spermidine [cytosol_0] + ADP [cytosol_0] | several | 3.6.3.31 | unknown gene and kb|g.55.peg.2847 and kb|g.55.peg.2534 and unknown genes and kb|g.55.peg.2639 | -
Manganese-ABC transport | ATP [cytosol_0] + H2O [cytosol_0] + Mn2+ [extracellular_0] => H+ [cytosol_0] + Phosphate [cytosol_0] + ADP [cytosol_0] + Mn2+ [cytosol_0] | several | 3.6.3.35, 3.A.1.15.-, 7.2.2.c | kb|g.55.peg.2713 and kb|g.55.peg.2772 and kb|g.55.peg.2572 and kb|g.55.peg.2877 | -
sulfoacetate transport via ABC system | ATP [cytosol_0] + Sulfoacetate [extracellular_0] + H2O [cytosol_0] => H+ [cytosol_0] + Sulfoacetate [cytosol_0] + Phosphate [cytosol_0] + ADP [cytosol_0] | several | - | unknown gene and kb|g.55.peg.2846 and kb|g.55.peg.2233 | -
EX_pro_L_e | L-Proline [extracellular_0] <=> L-Proline [cytosol_0] | several | - | kb|g.55.peg.906 or kb|g.55.peg.1721 or kb|g.55.peg.524 | -
Na+:proline symport | Na+ [extracellular_0] + L-Proline [extracellular_0] <=> Na+ [cytosol_0] + L-Proline [cytosol_0] | several | - | kb|g.55.peg.2074 | -
L-proline transport in via proton symport | H+ [extracellular_0] + L-Proline [extracellular_0] <=> H+ [cytosol_0] + L-Proline [cytosol_0] | several | - | kb|g.55.peg.906 or kb|g.55.peg.1721 or kb|g.55.peg.524 | -
L-arabinose transport via proton symport | H+ [extracellular_0] + L-Arabinose [extracellular_0] <=> H+ [cytosol_0] + L-Arabinose [cytosol_0] | several | - | kb|g.55.peg.4197 or kb|g.55.peg.3780 | -
D-serine transport in/out via proton symport | H+ [extracellular_0] + D-Serine [extracellular_0] <=> H+ [cytosol_0] + D-Serine [cytosol_0] | several | 2.A.3.1.- | kb|g.55.peg.824 or kb|g.55.peg.3340 | -
sn-Glycerol ABC transport | ATP [cytosol_0] + Glycerol-3-phosphate [extracellular_0] + H2O [cytosol_0] => H+ [cytosol_0] + Glycerol-3-phosphate [cytosol_0] + Phosphate [cytosol_0] + ADP [cytosol_0] | several | 3.6.3.20, 7.6.2.j | kb|g.55.peg.562 or kb|g.55.peg.478 or kb|g.55.peg.167 or kb|g.55.peg.805 | -
glycerol-3-phosphate transport in via proton symport | H+ [extracellular_0] + Glycerol-3-phosphate [extracellular_0] <=> H+ [cytosol_0] + Glycerol-3-phosphate [cytosol_0] | several | - | kb|g.55.peg.4604 | -
L-Histidine-ABC transport | ATP [cytosol_0] + H2O [cytosol_0] + L-Histidine [extracellular_0] => H+ [cytosol_0] + Phosphate [cytosol_0] + L-Histidine [cytosol_0] + ADP [cytosol_0] | several | 3.6.3.21 | kb|g.55.peg.4857 or kb|g.55.peg.4823 or kb|g.55.peg.4414 or kb|g.55.peg.4742 | -
potassium transport out via proton antiport | H+ [extracellular_0] + K+ [cytosol_0] <=> H+ [cytosol_0] + K+ [extracellular_0] | several | 2.A.37.-.- | kb|g.55.peg.44 or kb|g.55.peg.4121 | -
Dipeptide transport via ABC system (cgly) | ATP [cytosol_0] + H2O [cytosol_0] + Cys-Gly [extracellular_0] => H+ [cytosol_0] + Phosphate [cytosol_0] + ADP [cytosol_0] + Cys-Gly [cytosol_0] | several | 3.6.3.23, 3.A.1.5.- | (kb|g.55.peg.3579 or kb|g.55.peg.990 or kb|g.55.peg.530) or (kb|g.55.peg.2771 or kb|g.55.peg.2874) or (kb|g.55.peg.2717 or kb|g.55.peg.3676 or kb|g.55.peg.2298) or (kb|g.55.peg.2197 or kb|g.55.peg.2784) or (kb|g.55.peg.2456 or kb|g.55.peg.2696) | -
Dipeptide transport via ABC system (ala-glu) | ATP [cytosol_0] + H2O [cytosol_0] + ala-L-glu-L [extracellular_0] => H+ [cytosol_0] + Phosphate [cytosol_0] + ADP [cytosol_0] + ala-L-glu-L [cytosol_0] | several | 3.A.1.5.- | (kb|g.55.peg.3579 or kb|g.55.peg.990 or kb|g.55.peg.530) or (kb|g.55.peg.2771 or kb|g.55.peg.2874) or (kb|g.55.peg.2717 or kb|g.55.peg.3676 or kb|g.55.peg.2298) or (kb|g.55.peg.2197 or kb|g.55.peg.2784) or (kb|g.55.peg.2456 or kb|g.55.peg.2696) | -
L-Methionine ABC transport | L-Methionine [extracellular_0] + ATP [cytosol_0] + H2O [cytosol_0] => H+ [cytosol_0] + L-Methionine [cytosol_0] + Phosphate [cytosol_0] + ADP [cytosol_0] | several | 3.6.3.22 | (kb|g.55.peg.2441 or kb|g.55.peg.181 or kb|g.55.peg.1600 or kb|g.55.peg.3293 or kb|g.55.peg.2188) and (kb|g.55.peg.3604 or kb|g.55.peg.1461) and unknown gene | -
Nitrate-ABC transport | ATP [cytosol_0] + H2O [cytosol_0] + Nitrate [extracellular_0] => H+ [cytosol_0] + Phosphate [cytosol_0] + Nitrate [cytosol_0] + ADP [cytosol_0] | several | 3.6.3.26, 7.3.2.e | kb|g.55.peg.2013 or kb|g.55.peg.2052 | -
nitrate transport in via proton symport | H+ [extracellular_0] + Nitrate [extracellular_0] <=> H+ [cytosol_0] + Nitrate [cytosol_0] | several | - | kb|g.55.peg.3594 or kb|g.55.peg.3575 or kb|g.55.peg.2162 | -
Nitrate reductase (Ubiquinol-8) | 2 H+ [cytosol_0] + Ubiquinol-8 [cytosol_0] + Nitrate [cytosol_0] => Nitrite [cytosol_0] + 2 H+ [extracellular_0] + H2O [cytosol_0] + Ubiquinone-8 [cytosol_0] | several | 1.7.99.4 | ((kb|g.55.peg.2934 or kb|g.55.peg.3705) and (kb|g.55.peg.3777 or kb|g.55.peg.2626) and (kb|g.55.peg.3847 or kb|g.55.peg.2809) and (kb|g.55.peg.3967 or kb|g.55.peg.2933)) or kb|g.55.peg.2353 | -
transport of (r)-3-hydroxybutanoate [extraorganism-cytosol](passive) | (R)-3-Hydroxybutanoate [extracellular_0] <=> (R)-3-Hydroxybutanoate [cytosol_0] | several | - | kb|g.55.peg.2654 or kb|g.55.peg.158 | -
Dipeptide transport via ABC system (gly-asp) | gly-asp-L [extracellular_0] + ATP [cytosol_0] + H2O [cytosol_0] => H+ [cytosol_0] + gly-asp-L [cytosol_0] + Phosphate [cytosol_0] + ADP [cytosol_0] | several | 3.6.3.23 | (kb|g.55.peg.3579 or kb|g.55.peg.990 or kb|g.55.peg.530) or (kb|g.55.peg.2771 or kb|g.55.peg.2874) or (kb|g.55.peg.2717 or kb|g.55.peg.3676 or kb|g.55.peg.2298) or (kb|g.55.peg.2197 or kb|g.55.peg.2784) or (kb|g.55.peg.2456 or kb|g.55.peg.2696) | -
Fucose 1-phosphate transport via phosphate antiport | L-Fucose 1-phosphate [extracellular_0] + 2 Phosphate [cytosol_0] <=> L-Fucose 1-phosphate [cytosol_0] + 2 Phosphate [extracellular_0] | several | - | kb|g.55.peg.475 | -
hexanesulfonate transport via ABC system | ATP [cytosol_0] + H2O [cytosol_0] + hexanesulfonate [extracellular_0] => H+ [cytosol_0] + Phosphate [cytosol_0] + hexanesulfonate [cytosol_0] + ADP [cytosol_0] | several | - | unknown gene and kb|g.55.peg.2846 and kb|g.55.peg.2233 | -
Na+/malate symporter | L-Malate [extracellular_0] + Na+ [extracellular_0] <=> L-Malate [cytosol_0] + Na+ [cytosol_0] | several | - | kb|g.55.peg.2376 or kb|g.55.peg.1443 | -
L-malate transport in via proton symport | L-Malate [extracellular_0] + H+ [extracellular_0] <=> L-Malate [cytosol_0] + H+ [cytosol_0] | several | 2.A.56.-.- | kb|g.55.peg.2376 or kb|g.55.peg.1443 | -
inositol transport in via proton symport | L-Inositol [extracellular_0] + H+ [extracellular_0] <=> L-Inositol [cytosol_0] + H+ [cytosol_0] | several | - | kb|g.55.peg.1251 | -
deoxyinosine transport in via proton symport | H+ [extracellular_0] + Deoxyinosine [extracellular_0] <=> H+ [cytosol_0] + Deoxyinosine [cytosol_0] | several | - | kb|g.55.peg.4881 or kb|g.55.peg.4557 or kb|g.55.peg.2320 | -
cytochrome oxidase bo3 (ubiquinol-8: 2.5 protons) | 2.5 H+ [cytosol_0] + Ubiquinol-8 [cytosol_0] + 0.5 O2 [cytosol_0] => 2.5 H+ [extracellular_0] + H2O [cytosol_0] + Ubiquinone-8 [cytosol_0] | several | - | kb|g.55.peg.1855 or kb|g.55.peg.1658 or kb|g.55.peg.1307 or ((kb|g.55.peg.3429 or kb|g.55.peg.3181 or kb|g.55.peg.2609) and (kb|g.55.peg.3507 or kb|g.55.peg.3065 or kb|g.55.peg.2065)) or unknown genes and kb|g.55.peg.2565) or (unknown gene and kb|g.55.peg.2787 and unknown genes and kb|g.55.peg.2681) or kb|g.55.peg.1945 | -
Thiosulfate-ABC transport | ATP [cytosol_0] + H2O [cytosol_0] + H2S2O3 [extracellular_0] => H+ [cytosol_0] + Phosphate [cytosol_0] + H2S2O3 [cytosol_0] + ADP [cytosol_0] | several | 3.6.3.25, 7.3.2.d | kb|g.55.peg.4445 or kb|g.55.peg.4593 | -
PHEt6 | H+ [extracellular_0] + L-Phenylalanine [extracellular_0] <=> H+ [cytosol_0] + L-Phenylalanine [cytosol_0] | several | 2.A.3.1.- | kb|g.55.peg.1298 and kb|g.55.peg.1257 | -
glycine transport in/out via proton symport | H+ [extracellular_0] + Glycine [extracellular_0] <=> H+ [cytosol_0] + Glycine [cytosol_0] | several | 2.A.3.1.- | kb|g.55.peg.2608 or (kb|g.55.peg.824 or kb|g.55.peg.3340) or kb|g.55.peg.1158 | -
DADNt2 | Deoxyadenosine [extracellular_0] + H+ [extracellular_0] <=> Deoxyadenosine [cytosol_0] + H+ [cytosol_0] | several | - | unknown gene and (kb|g.55.peg.4881 or kb|g.55.peg.4557 or kb|g.55.peg.2320) | -
D-galactonate transport via proton symport, reversible | D-Galactonate [extracellular_0] + H+ [extracellular_0] <=> D-Galactonate [cytosol_0] + H+ [cytosol_0] | several | - | kb|g.55.peg.80 or kb|g.55.peg.2987 or kb|g.55.peg.635 or kb|g.55.peg.4332 | -
Dipeptide transport via ABC system (ala-his) | ATP [cytosol_0] + H2O [cytosol_0] + Ala-His [extracellular_0] => H+ [cytosol_0] + Phosphate [cytosol_0] + Ala-His [cytosol_0] + ADP [cytosol_0] | several | 3.6.3.23, 3.A.1.5.- | (kb|g.55.peg.3579 or kb|g.55.peg.990 or kb|g.55.peg.530) or (kb|g.55.peg.2771 or kb|g.55.peg.2874) or (kb|g.55.peg.2717 or kb|g.55.peg.3676 or kb|g.55.peg.2298) or (kb|g.55.peg.2197 or kb|g.55.peg.2784) or (kb|g.55.peg.2456 or kb|g.55.peg.2696) | -
NMN permease | Nicotinamide ribonucleotide [extracellular_0] <=> Nicotinamide ribonucleotide [cytosol_0] | several | - | kb|g.55.peg.2438 | -
Gly-Leu ABC transporters | ATP [cytosol_0] + Gly-Leu [extracellular_0] + H2O [cytosol_0] => Gly-Leu [cytosol_0] + Phosphate [cytosol_0] + ADP [cytosol_0] | several | 3.A.1.5.- | (kb|g.55.peg.3579 or kb|g.55.peg.990 or kb|g.55.peg.530) or (kb|g.55.peg.2771 or kb|g.55.peg.2874) or (kb|g.55.peg.2717 or kb|g.55.peg.3676 or kb|g.55.peg.2298) or (kb|g.55.peg.2197 or kb|g.55.peg.2784) or (kb|g.55.peg.2456 or kb|g.55.peg.2696) | -
L-Aspartate-ABC transport | ATP [cytosol_0] + L-Aspartate [extracellular_0] + H2O [cytosol_0] => H+ [cytosol_0] + L-Aspartate [cytosol_0] + Phosphate [cytosol_0] + ADP [cytosol_0] | several | 3.6.3.21 | kb|g.55.peg.1282 and (kb|g.55.peg.1733 or kb|g.55.peg.1221) and kb|g.55.peg.1098 and kb|g.55.peg.1575 | -
putrescine/ornithine antiporter | Putrescine [extracellular_0] + Ornithine [cytosol_0] <=> Putrescine [cytosol_0] + Ornithine [extracellular_0] | several | - | kb|g.55.peg.4647 | -
arginine/ornithine antiporter | Ornithine [cytosol_0] + L-Arginine [extracellular_0] <=> Ornithine [extracellular_0] + L-Arginine [cytosol_0] | several | - | kb|g.55.peg.2633 | -
Dipeptide transport via ABC system (ala-asp) | ATP [cytosol_0] + H2O [cytosol_0] + ala-L-asp-L [extracellular_0] => H+ [cytosol_0] + Phosphate [cytosol_0] + ADP [cytosol_0] + ala-L-asp-L [cytosol_0] | several | 3.6.3.23, 3.A.1.5.- | (kb|g.55.peg.3579 or kb|g.55.peg.990 or kb|g.55.peg.530) or (kb|g.55.peg.2771 or kb|g.55.peg.2874) or (kb|g.55.peg.2717 or kb|g.55.peg.3676 or kb|g.55.peg.2298) or (kb|g.55.peg.2197 or kb|g.55.peg.2784) or (kb|g.55.peg.2456 or kb|g.55.peg.2696) | -
Glucose dehydrogenase (ubiquinone-8 as acceptor) | D-Glucose [extracellular_0] + H2O [extracellular_0] + Ubiquinone-8 [cytosol_0] => H+ [extracellular_0] + Ubiquinol-8 [cytosol_0] + GLCN [extracellular_0] | several | - | kb|g.55.peg.1903 or kb|g.55.peg.2462 | -
D-gluconate transport via proton symport | H+ [extracellular_0] + GLCN [extracellular_0] <=> H+ [cytosol_0] + GLCN [cytosol_0] | several | - | kb|g.55.peg.932 | -
maltohexaose transport via ABC system | ATP [cytosol_0] + H2O [cytosol_0] + Maltohexaose [extracellular_0] => H+ [cytosol_0] + Phosphate [cytosol_0] + Maltohexaose [cytosol_0] + ADP [cytosol_0] | several | - | kb|g.55.peg.240 or kb|g.55.peg.75 or kb|g.55.peg.467 or kb|g.55.peg.318 or (kb|g.55.peg.796 or kb|g.55.peg.3415 or kb|g.55.peg.214 or kb|g.55.peg.910 or kb|g.55.peg.3886) | -
PIt6 | H+ [cytosol_0] + Phosphate [cytosol_0] => H+ [extracellular_0] + Phosphate [extracellular_0] | several | 2.A.20.-.- | kb|g.55.peg.123 | -
D-xylose transport in via proton symport | Xylose [extracellular_0] + H+ [extracellular_0] <=> Xylose [cytosol_0] + H+ [cytosol_0] | several | - | (kb|g.55.peg.959 or kb|g.55.peg.3998) or (kb|g.55.peg.4197 or kb|g.55.peg.3780) | -
Taurine-ABC transport | Taurine [extracellular_0] + ATP [cytosol_0] + H2O [cytosol_0] => H+ [cytosol_0] + Taurine [cytosol_0] + Phosphate [cytosol_0] + ADP [cytosol_0] | several | 3.6.3.36, 3.A.1.17.- | kb|g.55.peg.1599 or kb|g.55.peg.1738 or (kb|g.55.peg.2013 or kb|g.55.peg.2052) or kb|g.55.peg.1432 or (unknown gene and kb|g.55.peg.2846 and kb|g.55.peg.2233) | -
Putrescine transport in via proton symport | Putrescine [extracellular_0] + H+ [extracellular_0] => Putrescine [cytosol_0] + H+ [cytosol_0] | several | - | kb|g.55.peg.4647 | -
Dipeptide transport via ABC system (ala-gln) | ATP [cytosol_0] + H2O [cytosol_0] + Ala-Gln [extracellular_0] => H+ [cytosol_0] + Phosphate [cytosol_0] + ADP [cytosol_0] + Ala-Gln [cytosol_0] | several | 3.6.3.23, 3.A.1.5.- | (kb|g.55.peg.3579 or kb|g.55.peg.990 or kb|g.55.peg.530) or (kb|g.55.peg.2771 or kb|g.55.peg.2874) or (kb|g.55.peg.2717 or kb|g.55.peg.3676 or kb|g.55.peg.2298) or (kb|g.55.peg.2197 or kb|g.55.peg.2784) or (kb|g.55.peg.2456 or kb|g.55.peg.2696) | -
L-Isoleucine-ABC transport | ATP [cytosol_0] + H2O [cytosol_0] + L-Isoleucine [extracellular_0] => H+ [cytosol_0] + Phosphate [cytosol_0] + ADP [cytosol_0] + L-Isoleucine [cytosol_0] | several | 3.6.3.22 | (kb|g.55.peg.360 or kb|g.55.peg.3656) or (kb|g.55.peg.760 or kb|g.55.peg.3910) or (kb|g.55.peg.81 or kb|g.55.peg.3687) or (kb|g.55.peg.974 or kb|g.55.peg.3346) or (kb|g.55.peg.768 or kb|g.55.peg.3771) | -